Cardiolipin Biosynthesis CL(11:0/12:0/12:0/22:0) (PW184678)

Organism: Homo sapiens
Category: Metabolic

Summary
Cardiolipin (CL) is an important component of the inner mitochondrial membrane where it constitutes about 20% of the total lipid composition. It is essential for the optimal function of numerous enzymes that are involved in mitochondrial energy metabolism (Wikipedia). Cardiolipin biosynthesis occurs mainly in the mitochondria, but there also exists an alternative synthesis route for CDP-diacylglycerol that takes place in the endoplasmic reticulum. This second route may supplement this pathway. All membrane-localized enzymes are coloured dark green in the image. First, dihydroxyacetone phosphate (or glycerone phosphate) from glycolysis is used by the cytosolic enzyme glycerol-3-phosphate dehydrogenase [NAD(+)] to synthesize sn-glycerol 3-phosphate. Second, the mitochondrial outer membrane enzyme glycerol-3-phosphate acyltransferase esterifies an acyl-group to the sn-1 position of sn-glycerol 3-phosphate to form 1-acyl-sn-glycerol 3-phosphate (lysophosphatidic acid or LPA). Third, the enzyme 1-acyl-sn-glycerol-3-phosphate acyltransferase converts LPA into phosphatidic acid (PA or 1,2-diacyl-sn-glycerol 3-phosphate) by esterifying an acyl-group to the sn-2 position of the glycerol backbone. PA is then transferred to the inner mitochondrial membrane to continue cardiolipin synthesis. Fourth, magnesium-dependent phosphatidate cytidylyltransferase catalyzes the conversion of PA into CDP-diacylglycerol. Fifth, CDP-diacylglycerol--glycerol-3-phosphate 3-phosphatidyltransferase synthesizes phosphatidylglycerophosphate (PGP). Sixth, phosphatidylglycerophosphatase and protein-tyrosine phosphatase dephosphorylates PGP to form phosphatidylglycerol (PG). Last, cardiolipin synthase catalyzes the synthesis of cardiolipin by transferring a phosphatidyl group from a second CDP-diacylglycerol to PG. It requires a divalent metal cation cofactor.

Proteins
Glycerol-3-phosphate dehydrogenase [NAD(+)], cytoplasmic (GPD1, P21695); 1-Acyl-sn-glycerol-3-phosphate acyltransferase epsilon (AGPAT5, Q9NUQ2); Phosphatidate cytidylyltransferase 2 (CDS2, O95674); CDP-diacylglycerol--glycerol-3-phosphate 3-phosphatidyltransferase, mitochondrial (PGS1, Q32NB8); Phosphatidylglycerophosphatase and protein-tyrosine phosphatase 1 (PTPMT1, Q8WUK0); Cardiolipin synthase (CRLS1, Q9UJA2); Glycerol-3-phosphate acyltransferase

Genes in the diagram
GPAM

Metabolites
CDP-DG(12:0/22:0); Coenzyme A; Cytidine monophosphate; Cytidine triphosphate; Dihydroxyacetone phosphate; Glycerol 3-phosphate; Hydrogen Ion; Lauroyl-CoA; NAD; NADH; PG(16:0/16:0); Phosphate; Pyrophosphate; Undecanoyl-CoA; Water

Reactions among these elements
1. Dihydroxyacetone phosphate + NADH => Glycerol 3-phosphate + NAD; catalysed by Glycerol-3-phosphate dehydrogenase [NAD(+)], cytoplasmic (GPD1)

References
PMID 16678169, PMID 21173190, PMID 22409430, PMID 16460752